# O-Antigen nucleotide sugar biosynthesis - Microbacterium sp. BH-3-3-3
KEGG pathway mih00541
Organism: Microbacterium sp. BH-3-3-3 (Prokaryotes > Bacteria > Actinomycetota > Microbacterium)
Projected from a reference pathway through KEGG orthologs, so not all of it need apply to this organism.
Class: Metabolism > Glycan biosynthesis and metabolism

[dTDP-L-Rha biosynthesis, Glc-1P => dTDP-L-Rha (module M00793, complete in this genome)]
1. D-Glucose 1-phosphate => dTDP-glucose. dTTP + D-Glucose 1-phosphate <=> Diphosphate + dTDP-glucose (R02328, EC 2.7.7.24). Catalysed by glucose-1-phosphate thymidylyltransferase: BJP65_04705.
2. dTDP-glucose => dTDP-4-oxo-6-deoxy-D-glucose. dTDP-glucose <=> dTDP-4-oxo-6-deoxy-D-glucose + H2O (R06513, EC 4.2.1.46). Catalysed by dTDP-glucose 4,6-dehydratase: BJP65_04710.
3. dTDP-4-oxo-6-deoxy-D-glucose <=> dTDP-4-dehydro-beta-L-rhamnose (R06514, EC 5.1.3.13). Catalysed by dTDP-4-dehydrorhamnose 3,5-epimerase/reductase: BJP65_04715.
4. dTDP-4-dehydro-beta-L-rhamnose => dTDP-L-rhamnose. dTDP-L-rhamnose + NADP+ <=> dTDP-4-dehydro-beta-L-rhamnose + NADPH + H+ (R02777, EC 1.1.1.133). Catalysed by dTDP-4-dehydrorhamnose 3,5-epimerase/reductase: BJP65_04715.

[GDP-D-Rha biosynthesis, GDP-Man => GDP-D-Rha (module M01018, complete in this genome)]
1. GDP-mannose => GDP-4-dehydro-6-deoxy-D-mannose. GDP-mannose <=> GDP-4-dehydro-6-deoxy-D-mannose + H2O (R00888, EC 4.2.1.47). Catalysed by GDPmannose 4,6-dehydratase: BJP65_06390, BJP65_14825.
2. GDP-4-dehydro-6-deoxy-D-mannose => GDP-6-deoxy-D-mannose. GDP-6-deoxy-D-mannose + NAD+ <=> GDP-4-dehydro-6-deoxy-D-mannose + NADH + H+ (R03397, EC 1.1.1.281). Catalysed by GDP-4-dehydro-6-deoxy-D-mannose reductase: BJP65_06395, BJP65_14830. Alternatively: GDP-6-deoxy-D-mannose + NADP+ <=> GDP-4-dehydro-6-deoxy-D-mannose + NADPH + H+ (R03399, EC 1.1.1.281). Catalysed by GDP-4-dehydro-6-deoxy-D-mannose reductase: BJP65_06395, BJP65_14830.

[Further reactions]
- UDP-glucose => UDP-glucuronate. UDP-glucose + H2O + 2 NAD+ <=> UDP-glucuronate + 2 NADH + 2 H+ (R00286, EC 1.1.1.22). Catalysed by UDPglucose 6-dehydrogenase: BJP65_05940.
- UDP-N-acetyl-alpha-D-glucosamine => UDP-N-acetyl-2-amino-2-deoxy-D-glucuronate. UDP-N-acetyl-alpha-D-glucosamine + 2 NAD+ + H2O <=> UDP-N-acetyl-2-amino-2-deoxy-D-glucuronate + 2 NADH + 2 H+ (R00421, EC 1.1.1.136). Catalysed by UDP-N-acetyl-D-glucosamine dehydrogenase: BJP65_02155.
- D-Mannose 1-phosphate <=> GDP-mannose. GTP + D-Mannose 1-phosphate <=> Diphosphate + GDP-mannose (R00885, EC 2.7.7.13). Catalysed by mannose-1-phosphate guanylyltransferase: BJP65_04935.
- D-Glucose 1-phosphate <=> UDP-glucose. UTP + D-Glucose 1-phosphate <=> Diphosphate + UDP-glucose (R00289, EC 2.7.7.9). Catalysed by UTP--glucose-1-phosphate uridylyltransferase: BJP65_14330.
- N-Acetyl-alpha-D-glucosamine 1-phosphate => UDP-N-acetyl-alpha-D-glucosamine. UTP + N-Acetyl-alpha-D-glucosamine 1-phosphate <=> Diphosphate + UDP-N-acetyl-alpha-D-glucosamine (R00416, EC 2.7.7.23). Catalysed by bifunctional UDP-N-acetylglucosamine pyrophosphorylase / glucosamine-1-phosphate N-acetyltransferase: BJP65_14940.

[Other genes on the map]
- BJP65_02160: nucleoside-diphosphate sugar epimerase [K01784; EC 5.1.3.2]
- BJP65_13570: UDP-glucose 4-epimerase GalE [K01784; EC 5.1.3.2]
- BJP65_04640: UDP-galactopyranose mutase [K01854; EC 5.4.99.9]
- BJP65_04600: mannose-6-phosphate isomerase, class I [K01809; EC 5.3.1.8]
- BJP65_11745: hypothetical protein [K01809; EC 5.3.1.8]
- BJP65_04835: phosphomannomutase [K01840; EC 5.4.2.8]

[Modules complete in this genome]
- dTDP-L-Rha biosynthesis, Glc-1P => dTDP-L-Rha (M00793)
- GDP-D-Rha biosynthesis, GDP-Man => GDP-D-Rha (M01018)
